CoA synthesis in Staphylococcus aureus M0029
Subsystem of AGORA2 Staphylococcus aureus M0029, a genome-scale metabolic model of Staphylococcus aureus M0029, version 2.01. It holds 11 reactions and 10 genes.

1. acyl-carrier protein synthase (ACPS1), EC 2.7.8.7
   apoprotein + CoA -> acyl carrier protein + H+ + adenosine 3,5-bismonophosphate(4-)  (cytosol)
   Genes: SWE_RS11735

2. 3-methyl-2-oxobutanoate hydroxymethyltransferase (MOHMT), EC 2.1.2.11
   3-methyl-2-oxobutanoate + H2O + 5,10-Methylenetetrahydrofolate -> 2-Dehydropantoate + 5,6,7,8-Tetrahydrofolate  (cytosol)
   Genes: 1157005.3.2084.peg

3. 2-dehydropantoate 2-reductase (DPR), EC 1.1.1.169
   2-Dehydropantoate + H+ + NADPH -> NADP+ + (R)-Pantoate  (cytosol)
   Genes: 1157005.3.1932.peg or 1157005.3.2085.peg

4. pantothenate synthase (PANTS), EC 6.3.2.1
   beta-alanine + ATP + (R)-Pantoate -> AMP + H+ + (R)-Pantothenate + Diphosphate  (cytosol)
   Genes: 1157005.3.2083.peg

5. Pantothenate Kinase (PNTK), EC 2.7.1.33
   ATP + (R)-Pantothenate -> D-4-Phosphopantothenate + ADP + H+  (cytosol)
   Genes: 1157005.3.1561_8.peg

6. Phosphopantothenate-Cysteine Ligase (PPNCL3), EC 6.3.2.-, 6.3.2.5
   D-4-Phosphopantothenate + ATP + L-cysteine -> N-((R)-4-Phosphopantothenoyl)-L-cysteine + AMP + H+ + Diphosphate  (cytosol)
   Genes: SWE_RS07450

7. Phosphopantothenoylcysteine Decarboxylase (PPCDC), EC 4.1.1.36
   N-((R)-4-Phosphopantothenoyl)-L-cysteine + H+ -> CO2 + Pantetheine 4-phosphate  (cytosol)
   Genes: 1157005.3.666.peg

8. Phosphopantetheine Adenylyltransferase (Ec 2.7.7.3) (PTPAT)
   ATP + H+ + Pantetheine 4-phosphate -> Dephospho-CoA + Diphosphate  (cytosol)
   Genes: 1157005.3.577_15.peg

9. Dephospho Coenzyme A Kinase (DPCOAK), EC 2.7.1.24
   ATP + Dephospho-CoA -> ADP + CoA + H+  (cytosol)
   Genes: 1157005.3.1140_12.peg

10. ATP:Pantothenate 4-Phosphotransferase (r0578), EC 2.7.1.33
   ATP + pantetheine <-> ADP + H+ + Pantetheine 4-phosphate  (cytosol)
   Genes: 1157005.3.1561_8.peg

11. (R)-4-Phosphopantothenate:L-Cysteine Ligase Ec:6.3.2.5 (r0671)
   D-4-Phosphopantothenate + CTP + L-cysteine -> N-((R)-4-Phosphopantothenoyl)-L-cysteine + CMP + H+ + Diphosphate  (cytosol)
   Genes: 1157005.3.666.peg